One subsystem of AGORA2 Escherichia coli P0305260 5, a genome-scale metabolic model of Escherichia coli P0305260 5, version 2.01: 4 reactions and 3 genes.

1. a-galactosidase (stachyose), EC 3.2.1.22
   H2O + Stachyose <=> D-Galactose + Raffinose  (cytosol)
   Genes: ECP03052605_RS22120

2. Raffinose galactohydrolase, EC 3.2.1.22
   H2O + Raffinose => D-Galactose + Sucrose  (cytosol)
   Genes: ECP03052605_RS22120

3. raffinose hydrolyzing enzyme, EC 3.2.1.26
   H2O + Raffinose => D-Fructose + Melibiose  (cytosol)
   Genes: ECP03052605_RS24600 or ECP03052605_RS24590

4. a-galactosidase (melibiose), EC 3.2.1.22
   H2O + Melibiose => D-Galactose + D-glucose  (cytosol)
   Genes: ECP03052605_RS22120

Genes: ECP03052605_RS22120, ECP03052605_RS24600, ECP03052605_RS24590

Subsystem: Plant polysaccharide degradation